AU2 (SystemsBioinformatics/pub-data): Reactions with no subsystem (part 1 of 2)
Organism: Lactiplantibacillus plantarum WCFS1
205 reactions and 225 genes.

1. Glycine betaine transport via ABC system (GLYBabc)
   Glycine betaine [extracellular] + ATP C10H12N5O13P3 [cytosol] + H2O [cytosol] => H+ [cytosol] + ADP C10H12N5O10P2 [cytosol] + Glycine betaine [cytosol] + Phosphate [cytosol]
   Genes: lp_0367 and lp_0368

2. CDP glycerol glycerophosphotransferase (CGPT)
   CDPglycerol C12H19N3O13P2 + Undecaprenyl diphospho N acetylglucosamine N acetylmannosamine => CMP C9H12N3O8P + Undecaprenyl diphospho N acetylglucosamine N acetylmannosamine glycerolphosphate + H+  (cytosol)
   Genes: lp_0268

3. Phosphatidylglycerol synthase lactis specific (PGSA_LLA)
   Glycerol 3-phosphate + 0.01 CDPdiacylglycerol lactis specific <=> H+ + CMP C9H12N3O8P + 0.01 Phosphatidylglycerophosphate lactis specific  (cytosol)
   Genes: lp_2303

4. CDP ribitol phosphoribitoltransferase 25 units with ribitol P (CRPT_25)
   Undecaprenyl diphospho N acetylglucosamine N acetylmannosamine glycerolphosphate + 25 CDPribitol => 25 CMP C9H12N3O8P + 25 H+ + Undecaprenyl teichoic acid with ribitol  (cytosol)
   Genes: lp_0343 and lp_1819 and lp_0344

5. D gluconate transport via proton symport (GLCNt2ir)
   H+ [extracellular] + D Gluconate C6H11O7 [extracellular] <=> H+ [cytosol] + D Gluconate C6H11O7 [cytosol]
   Genes: lp_1249

6. Gluconokinase (GNKr), EC 2.7.1.12
   ATP C10H12N5O13P3 + D Gluconate C6H11O7 <=> 6-Phospho-D-gluconate + ADP C10H12N5O10P2 + H+  (cytosol)
   Genes: lp_1250

7. Prephenate dehydrogenase (PPND), EC 1.3.1.12
   Prephenate + NAD+ => NADH + 3-(4-Hydroxyphenyl)pyruvate + CO2  (cytosol)
   Genes: lp_2034

8. Tyrosine transaminase (TYRTA_copy2), EC 2.6.1.1, 2.6.1.5, 2.6.1.57
   2-Oxoglutarate + L-Tyrosine <=> L-Glutamate + 3-(4-Hydroxyphenyl)pyruvate  (cytosol)
   Genes: lp_2551

9. Aromatic amino acid aminotransferase tyrosine (aratyr2)
   (S)-3-Methyl-2-oxopentanoate + L-Tyrosine <=> 3-(4-Hydroxyphenyl)pyruvate + L-Isoleucine  (cytosol)
   Genes: lp_1280

10. Aromatic amino acid aminotransferase tyrosine (aratyr3)
   L-Tyrosine + Phenylpyruvate <=> 3-(4-Hydroxyphenyl)pyruvate + L-Phenylalanine  (cytosol)
   Genes: lp_1280

11. Aromatic amino acid aminotransferase tyrosine (aratyr1)
   4-Methyl-2-oxopentanoate + L-Tyrosine <=> L-Leucine + 3-(4-Hydroxyphenyl)pyruvate  (cytosol)
   Genes: lp_1280

12. Aromatic amino acid aminotransferase tyrosine (aratyr4)
   Indolepyruvate C11H8NO3 + L-Tyrosine <=> 3-(4-Hydroxyphenyl)pyruvate + L-Tryptophan  (cytosol)
   Genes: lp_1280

13. Tyrosine transaminase (TYRTA_copy1), EC 2.6.1.1, 2.6.1.5, 2.6.1.57
   L-Tyrosine + 2-Oxoglutarate <=> 3-(4-Hydroxyphenyl)pyruvate + L-Glutamate  (cytosol)
   Genes: (lp_1280) or (lp_1739)

14. Phenylalanine transaminase (PHETA1_copy1), EC 2.6.1.1, 2.6.1.5, 2.6.1.57
   2-Oxoglutarate + L-Phenylalanine <=> L-Glutamate + Phenylpyruvate  (cytosol)
   Genes: (lp_1280) or (lp_1739)

15. Phenylalanine transaminase (PHETA1_copy2), EC 2.6.1.1, 2.6.1.5, 2.6.1.57
   2-Oxoglutarate + L-Phenylalanine <=> Phenylpyruvate + L-Glutamate  (cytosol)
   Genes: lp_2551

16. Aspartate transaminase (ASPTA4)
   L-Cysteine + H+ + 2-Oxoglutarate <=> Mercaptopyruvate + L-Glutamate  (cytosol)
   Genes: lp_1739

17. Ornithine transacetylase (ORNTAC_1), EC 2.3.1.35
   N2-Acetyl-L-ornithine + L-Glutamate <=> L Ornithine C5H13N2O2 + N-Acetyl-L-glutamate  (cytosol)
   Genes: lp_0529

18. Ornithine carbamoyltransferase (OCBT_1), EC 2.1.3.3
   L Ornithine C5H13N2O2 + Carbamoyl phosphate <=> Phosphate + L-Citrulline + H+  (cytosol)
   Genes: lp_0532

19. Glutamyl tRNA synthetase (GLUTRS_2)
   ATP C10H12N5O13P3 + TRNA (Glu) + L-Glutamate => H+ + Diphosphate + L-Glutamyl-tRNA(Glu) + AMP C10H12N5O7P  (cytosol)
   Genes: lp_0609

20. Aspartate transaminase (ASPTA2)
   2-Oxoglutarate + 4-Hydroxy-L-glutamate <=> L-Glutamate + D 4 Hydroxy 2 oxoglutarate  (cytosol)
   Genes: lp_1739

21. Histidinol phosphate transaminase (HSTPTr), EC 2.6.1.9
   3-(Imidazol-4-yl)-2-oxopropyl phosphate + L-Glutamate <=> 2-Oxoglutarate + H+ + L-Histidinol phosphate  (cytosol)
   Genes: lp_2551

22. Glutamyl tRNAgln synthetase (GLUTRS2)
   ATP C10H12N5O13P3 + L-Glutamate + TRNA(Gln) => Diphosphate + Glutamine tRNA charged with glutamate + H+ + AMP C10H12N5O7P  (cytosol)
   Genes: lp_0609

23. Glutaminyl tRNA synthetase (GLNTRS2)
   Glutamine tRNA charged with glutamate + ATP C10H12N5O13P3 + Ammonium => AMP C10H12N5O7P + L-Glutaminyl-tRNA(Gln) + Diphosphate + H+  (cytosol)
   Genes: lp_1148 and lp_1149 and lp_1147

24. Aromatic amino acid aminotransferase phenylalanine (araphe2)
   (S)-3-Methyl-2-oxopentanoate + L-Phenylalanine <=> L-Isoleucine + Phenylpyruvate  (cytosol)
   Genes: lp_1280

25. Isoleucyl tRNA synthetase (ILETRS_1)
   ATP C10H12N5O13P3 + L-Isoleucine + TRNA(Ile) => AMP C10H12N5O7P + L-Isoleucyl-tRNA(Ile) + Diphosphate + H+  (cytosol)
   Genes: lp_2187

26. Aromatic amino acid aminotransferase tryptophan (aratry2)
   (S)-3-Methyl-2-oxopentanoate + L-Tryptophan <=> L-Isoleucine + Indolepyruvate C11H8NO3  (cytosol)
   Genes: lp_1280

27. L isoleucine reversible transport via proton symport (ILEt2r_copy2)
   H+ [extracellular] + L-Isoleucine [extracellular] <=> L-Isoleucine [cytosol] + H+ [cytosol]
   Genes: lp_2213

28. Aromatic amino acid aminotransferase phenylalanine (araphe3)
   L-Phenylalanine + Indolepyruvate C11H8NO3 <=> Phenylpyruvate + L-Tryptophan  (cytosol)
   Genes: lp_1280

29. Aromatic amino acid aminotransferase phenylalanine (araphe1)
   4-Methyl-2-oxopentanoate + L-Phenylalanine <=> L-Leucine + Phenylpyruvate  (cytosol)
   Genes: lp_1280

30. Aromatic amino acid aminotransferase tryptophan (aratry1)
   4-Methyl-2-oxopentanoate + L-Tryptophan <=> Indolepyruvate C11H8NO3 + L-Leucine  (cytosol)
   Genes: lp_1280

31. Leucyl tRNA synthetase (LEUTRS_1)
   ATP C10H12N5O13P3 + L-Leucine + TRNA(Leu) => AMP C10H12N5O7P + H+ + L-Leucyl-tRNA(Leu) + Diphosphate  (cytosol)
   Genes: lp_1316

32. L leucine reversible transport via proton symport (LEUt2r_copy2)
   H+ [extracellular] + L-Leucine [extracellular] <=> L-Leucine [cytosol] + H+ [cytosol]
   Genes: lp_2213

33. Tryptophanyl tRNA synthetase (TRPTRS_1)
   ATP C10H12N5O13P3 + L-Tryptophan + TRNA(Trp) => Diphosphate + H+ + L-Tryptophanyl-tRNA(Trp) + AMP C10H12N5O7P  (cytosol)
   Genes: lp_0434

34. Phenylalanyl tRNA synthetase (PHETRS_1)
   ATP C10H12N5O13P3 + TRNA(Phe) + L-Phenylalanine => H+ + Diphosphate + L-Phenylalanyl-tRNA(Phe) + AMP C10H12N5O7P  (cytosol)
   Genes: lp_1559 and lp_1558

35. Deoxycytidine kinase (ADADir), EC 2.7.1.145, 2.7.1.213, 2.7.1.74
   Deoxycytidine + ATP C10H12N5O13P3 <=> H+ + DCMP C9H12N3O7P + ADP C10H12N5O10P2  (cytosol)
   Genes: lp_1562

36. DCMP deaminase (DCMPDA_1)
   H2O + DCMP C9H12N3O7P => Ammonia + DUMP C9H11N2O8P  (cytosol)
   Genes: lp_2130

37. Thymidylate synthase (TMDS_copy2), EC 2.1.1.45
   5,10-Methylenetetrahydrofolate + DUMP C9H11N2O8P <=> DTMP C10H13N2O8P + 7,8-Dihydrofolate  (cytosol)
   Genes: lp_1870

38. Phosphoribosyl AMP cyclohydrolase (PRAMPC_1), EC 3.5.4.19
   H+ + 1-(5-Phosphoribosyl)-AMP + H2O => 1-(5-Phosphoribosyl)-5-[(5-phosphoribosylamino)methylideneamino]imidazole-4-carboxamide  (cytosol)
   Genes: lp_2553

39. NADH oxidase (NOX), EC 1.6.3.1, 1.6.3.3
   O2 + H+ + NADH => Hydrogen peroxide + NAD+  (cytosol)
   Genes: (lp_1925) or (lp_0766) or (lp_2544) or (lp_1445) or (lp_0760) or (lp_1941) or (lp_3449)

40. D-glucose transport via PEP:Pyr PTS (GLCpts)
   Phosphoenolpyruvate [cytosol] + D-Glucose [extracellular] => D-Glucose 6-phosphate [cytosol] + Pyruvate [cytosol]
   Genes: (lp_1274 and lp_1273 and lp_0577) or (lp_1274 and lp_0575 and lp_1273) or (lp_1274 and lp_0576 and lp_1273)

41. Dihydrodipicolinate synthase (DHDPS)
   L-Aspartate 4-semialdehyde + Pyruvate => 2,3-Dihydrodipicolinate + H+ + 2 H2O  (cytosol)
   Genes: (lp_2123) or (lp_2685)

42. Dihydrodipicolinate reductase (NADPH) (DHDPRy), EC 1.3.1.26
   NADPH + H+ + 2,3-Dihydrodipicolinate => NADP+ + 2,3,4,5-Tetrahydrodipicolinate  (cytosol)
   Genes: lp_1874

43. Tetrahydrodipicolinate acetyltransferase (APATi), EC 2.3.1.-, 2.3.1.89
   Acetyl-CoA + 2,3,4,5-Tetrahydrodipicolinate + H2O <=> CoA + N Acetyl L 2 amino 6 oxopimelate C9H11NO6  (cytosol)
   Genes: lp_2264

44. Pyruvate oxidase (PYROX_1)
   H+ + O2 + Phosphate + Pyruvate => CO2 + Acetyl phosphate + Hydrogen peroxide  (cytosol)
   Genes: lp_0849

45. Phosphate transport via ABC system (PIabc), EC 3.6.3.27
   ATP C10H12N5O13P3 [cytosol] + H2O [cytosol] + Phosphate [extracellular] => ADP C10H12N5O10P2 [cytosol] + H+ [cytosol] + 2 Phosphate [cytosol]
   Genes: (lp_0747 and lp_0733 and lp_0750 and lp_0749 and lp_0748) or (lp_0747 and lp_0746 and lp_0750 and lp_0749 and lp_0748)

46. 5 formyltetrahydrofolate cyclo ligase (FTHFCL_1)
   5 Formyltetrahydrofolate + ATP C10H12N5O13P3 => 5,10-Methenyltetrahydrofolate + ADP C10H12N5O10P2 + Phosphate  (cytosol)
   Genes: lp_1570

47. D-methionine transport via ABC system (METDabc)
   D-Methionine [extracellular] + H2O [cytosol] + ATP C10H12N5O13P3 [cytosol] => ADP C10H12N5O10P2 [cytosol] + D-Methionine [cytosol] + Phosphate [cytosol] + H+ [cytosol]
   Genes: lp_1744 and lp_1745 and lp_1746

48. Threonyl tRNA synthetase (THRTRS_1)
   TRNA(Thr) + ATP C10H12N5O13P3 + L-Threonine => AMP C10H12N5O7P + L-Threonyl-tRNA(Thr) + Diphosphate + H+  (cytosol)
   Genes: lp_1514

49. D-mannose transport via PEP:Pyr PTS (MANpts)
   Phosphoenolpyruvate [cytosol] + D-Mannose [extracellular] => Pyruvate [cytosol] + D-Mannose 6-phosphate [cytosol]
   Genes: (lp_1274 and lp_1273 and lp_0577) or (lp_1274 and lp_0575 and lp_1273) or (lp_1274 and lp_0576 and lp_1273)

50. Flavin reductase (FLVR_1), EC 1.5.1.30, 1.5.1.41
   NADPH + H+ + Riboflavin C17H20N4O6 => NADP+ + Reduced riboflavin C17H22N4O6  (cytosol)
   Genes: lp_0829

51. Deoxyinosine kinase (DINSK)
   Deoxyinosine + ATP C10H12N5O13P3 => DIMP C10H12N4O7P + ADP C10H12N5O10P2  (cytosol)
   Genes: lp_1011

52. N-Acetyl-D-glucosamine transport via PEP:Pyr PTS (ACGApts)
   Phosphoenolpyruvate [cytosol] + N-Acetyl-D-glucosamine [extracellular] => N-Acetyl-D-glucosamine 6-phosphate [cytosol] + Pyruvate [cytosol]
   Genes: lp_1274 and lp_1273

53. NMN permease (NMNP)
   NMN C11H14N2O8P [extracellular] => NMN C11H14N2O8P [cytosol]
   Genes: lp_0559

54. Diphosphate transport in via ABC system (PPIabc)
   ATP C10H12N5O13P3 [cytosol] + H2O [cytosol] + Diphosphate [extracellular] => Diphosphate [cytosol] + ADP C10H12N5O10P2 [cytosol] + Phosphate [cytosol] + H+ [cytosol]
   Genes: (lp_0747 and lp_0733 and lp_0750 and lp_0749 and lp_0748) or (lp_0747 and lp_0746 and lp_0750 and lp_0749 and lp_0748)

55. Ammonia reversible transport (NH4t)
   Ammonium [extracellular] <=> Ammonium [cytosol]
   Genes: lp_0349

56. N acetylgalactosamine PTS (ACGALpts)
   Phosphoenolpyruvate [cytosol] + N Acetyl D galactosamine [extracellular] => Pyruvate [cytosol] + N Acetyl D galactosamine 6 phosphate C8H16NO9P [cytosol]
   Genes: lp_1274 and lp_1273

57. Mannitol transport via PEP:Pyr PTS (MNLpts)
   D-Mannitol [extracellular] + Phosphoenolpyruvate [cytosol] => Pyruvate [cytosol] + D-Mannitol 1-phosphate [cytosol]
   Genes: lp_1274 and lp_0230 and lp_0232 and lp_1273

58. Salicin 6 phosphate glucohydrolase (S6PG), EC 3.2.1.86
   Salicin 6-phosphate + H2O => 2 Hydroxymethyl phenol C7H8O2 + D-Glucose 6-phosphate  (cytosol)
   Genes: lp_2777

59. Cystathionine b-lyase (CYSTL), EC 4.4.1.8
   H2O + L-Cystathionine => Pyruvate + L-Homocysteine + Ammonium  (cytosol)
   Genes: lp_0255

60. L valine reversible transport via proton symport (VALt2r_copy2)
   L-Valine [extracellular] + H+ [extracellular] <=> L-Valine [cytosol] + H+ [cytosol]
   Genes: lp_2213

61. Valyl tRNA synthetase (VALTRS_1)
   TRNA(Val) + ATP C10H12N5O13P3 + L-Valine => Diphosphate + H+ + L-Valyl-tRNA(Val) + AMP C10H12N5O7P  (cytosol)
   Genes: lp_2322

62. 2-dehydropantoate 2-reductase (DPR_copy2), EC 1.1.1.169
   NADPH + 2-Dehydropantoate + H+ <=> (R)-Pantoate + NADP+  (cytosol)
   Genes: (lp_2532) or (lp_2788)

63. 2-dehydropantoate 2-reductase (DPR_copy1), EC 1.1.1.169
   NADPH + 2-Dehydropantoate + H+ => (R)-Pantoate + NADP+  (cytosol)
   Genes: (lp_2532) or (lp_2788)

64. Iron (III) transport via ABC system (FE3abc), EC 3.6.3.30
   H2O [cytosol] + ATP C10H12N5O13P3 [cytosol] + Fe3+ [extracellular] => Fe3+ [cytosol] + Phosphate [cytosol] + ADP C10H12N5O10P2 [cytosol] + H+ [cytosol]
   Genes: (lp_1476 and lp_3103 and lp_3104 and lp_3106) or (lp_3103 and lp_3104 and lp_3105 and lp_3106)

65. Histidyl tRNA synthetase (HISTRS_1)
   L-Histidine + ATP C10H12N5O13P3 + TRNA(His) => AMP C10H12N5O7P + Diphosphate + H+ + L-Histidyl-tRNA(His)  (cytosol)
   Genes: (lp_1981) or (lp_2561)

66. Guanine reversible transport via proton symport (GUAt2r)
   H+ [extracellular] + Guanine [extracellular] <=> Guanine [cytosol] + H+ [cytosol]
   Genes: (lp_0848) or (lp_2712)

67. Aryl alcohol dehydrogenase (AALDH)
   H+ + Phenylacetaldehyde + NADH <=> Phenylethyl alcohol + NAD+  (cytosol)
   Genes: lp_3054

68. L lysine reversible transport via proton symport (LYSt2r)
   H+ [extracellular] + L-Lysine [extracellular] <=> H+ [cytosol] + L-Lysine [cytosol]
   Genes: lp_1008

69. Lysyl tRNA synthetase (LYSTRS_1)
   L-Lysine + TRNA(Lys) + ATP C10H12N5O13P3 => AMP C10H12N5O7P + H+ + Diphosphate + L-Lysine-tRNA (Lys)  (cytosol)
   Genes: lp_0550

70. UDP N acetylmuramoyl L alanyl D glutamate lysine synthetase alpha glutamate (UAAGLS1_1)
   ATP C10H12N5O13P3 + UDP-N-acetylmuramoyl-L-alanyl-D-glutamate + L-Lysine => 2 H+ + UDP-N-acetylmuramoyl-L-alanyl-D-glutamyl-L-lysine + Phosphate + ADP C10H12N5O10P2  (cytosol)
   Genes: (lp_2380) or (lp_0977)

71. Thymidine kinase GTPThymidine (TMDK2)
   GTP C10H12N5O14P3 + Thymidine C10H14N2O5 => H+ + DTMP C10H13N2O8P + GDP C10H12N5O11P2  (cytosol)
   Genes: lp_2379

72. D-fructose transport via PEP:Pyr PTS (FRUpts)
   Phosphoenolpyruvate [cytosol] + D-Fructose [extracellular] => D-Fructose 1-phosphate [cytosol] + Pyruvate [cytosol]
   Genes: (lp_1274 and lp_2097 and lp_1273) or (lp_1274 and lp_1273 and lp_0577) or (lp_1274 and lp_0575 and lp_1273) or (lp_1274 and lp_0576 and lp_1273)

73. 2-oxoisovalerate dehydrogenase (acylating; 4-methyl-2-oxopentaoate) (OIVD1r), EC 1.2.1, 1.2.1.25
   CoA + 4-Methyl-2-oxopentanoate + NAD+ <=> NADH + Isovaleryl-CoA + CO2  (cytosol)
   Genes: lp_2151 and lp_2152 and lp_2153 and lp_2154

74. Isovaleryl coa phosphotransacetylation (PTALEU)
   Phosphate + Isovaleryl-CoA => CoA + Isovaleryl phosphate  (cytosol)
   Genes: lp_0807

75. Isovaleryl p acyl kinase (ACKLEU)
   ADP C10H12N5O10P2 + Isovaleryl phosphate => 3 methylbutanoic acid + ATP C10H12N5O13P3  (cytosol)
   Genes: (lp_0210) or (lp_2242) or (lp_0310)

76. Seryl tRNA synthetase (SERTRS_1)
   ATP C10H12N5O13P3 + TRNA(Ser) + L-Serine => H+ + Diphosphate + L-Seryl-tRNA(Ser) + AMP C10H12N5O7P  (cytosol)
   Genes: lp_1012

77. UDP glucosyltransferase monoacylglycerol (UGT1_LLA)
   UDPglucose + 0.01 1 2 diacylglycerol lactis specific => 0.01 Monoglucosyl 1 2 diacylglycerol + UDP C9H11N2O12P2 + H+  (cytosol)
   Genes: lp_2196

78. UDP glucosyltransferase diacylglycerol (UGT2_LLA)
   0.01 Monoglucosyl 1 2 diacylglycerol + UDPglucose => H+ + UDP C9H11N2O12P2 + 0.01 Diglucosyl 1 2 diacylglycerol  (cytosol)
   Genes: lp_2196

79. Glycine reversible transport via proton symport (GLYt2r_copy2)
   H+ [extracellular] + Glycine [extracellular] <=> Glycine [cytosol] + H+ [cytosol]
   Genes: lp_3339

80. Glycyl tRNA synthetase (GLYTRS_1)
   TRNA(Gly) + Glycine + ATP C10H12N5O13P3 => H+ + Diphosphate + Glycyl-tRNA(Gly) + AMP C10H12N5O7P  (cytosol)
   Genes: lp_1964 and lp_1965

81. GTP cyclohydrolase II (GTPCII)
   GTP C10H12N5O14P3 + 3 H2O => 2 5 Diamino 6 hydroxy 4 5 phosphoribosylamino pyrimidine C9H14N5O8P + 2 H+ + Diphosphate + Formate  (cytosol)
   Genes: lp_1437

82. L-glutamate transport via ABC system (GLUabc), EC 3.6.3.21
   ATP C10H12N5O13P3 [cytosol] + H2O [cytosol] + L-Glutamate [extracellular] => Phosphate [cytosol] + ADP C10H12N5O10P2 [cytosol] + H+ [cytosol] + L-Glutamate [cytosol]
   Genes: lp_3210 and lp_2110

83. Undecaprenyl diphosphate synthase (UDCPDPS), EC 2.5.1, 2.5.1.31, 2.5.1.
   Farnesyl diphosphate + 8 Isopentenyl diphosphate => Undecaprenyl diphosphate + 8 Diphosphate  (cytosol)
   Genes: lp_1066 and lp_2051

84. 3R 3 Hydroxybutanoyl acyl carrier proteinNADP oxidoreductase (HBUR1)
   H+ + NADPH + Acetoacetyl acyl carrier protein => 3R 3 Hydroxybutanoyl acyl carrier protein + NADP+  (cytosol)
   Genes: lp_1674

85. 3R 3 Hydroxybutanoyl acyl carrier protein hydro lyase (HBUHL1)
   3R 3 Hydroxybutanoyl acyl carrier protein => But 2 enoyl acyl carrier protein + H2O  (cytosol)
   Genes: lp_1670

86. Butyryl acyl carrier proteinmalonyl CoA C acyltransferase (BTMAT1)
   NADH + But 2 enoyl acyl carrier protein + H+ => NAD+ + Butyryl acyl carrier protein  (cytosol)
   Genes: lp_1681

87. Butyryl acyl carrier proteinmalonyl acyl carrier proteinC acyltransferase decarboxylating (MCMAT2)
   H+ + Butyryl acyl carrier protein + Malonyl acyl carrier protein => CO2 + Acyl carrier Protein + 3 Oxohexanoyl acyl carrier protein  (cytosol)
   Genes: lp_1675

88. 3R 3 Hydroxyhexanoyl acyl carrier proteinNADP oxidoreductase (HHYR2)
   H+ + 3 Oxohexanoyl acyl carrier protein + NADPH => 3 Hydroxyhexanoyl acp + NADP+  (cytosol)
   Genes: lp_1674

89. 3R 3 Hydroxybutanoyl acyl carrier protein hydro lyase (HHYHL2)
   3 Hydroxyhexanoyl acp => H2O + Trans Hex 2 enoyl acp  (cytosol)
   Genes: lp_1670

90. Hexanoyl acyl carrier proteinmalonyl CoA C acyltransferase (HEMAT2)
   NADH + H+ + Trans Hex 2 enoyl acp => NAD+ + Hexanoyl acyl carrier protein  (cytosol)
   Genes: lp_1681

91. Hexanoyl acyl carrier proteinmalonyl acyl carrier protein C acyltransferase (MCMAT3)
   H+ + Hexanoyl acyl carrier protein + Malonyl acyl carrier protein => 3 Oxooctanoyl acyl carrier protein + CO2 + Acyl carrier Protein  (cytosol)
   Genes: lp_1675

92. 3R 3 Hydroxyoctanoyl acyl carrier proteinNADP oxidoreductase (HOCR3)
   H+ + NADPH + 3 Oxooctanoyl acyl carrier protein => NADP+ + 3 Hydroxyoctanoyl acyl carrier protein  (cytosol)
   Genes: lp_1674

93. 3R 3 Hydroxybutanoyl acyl carrier protein hydro lyase (HOCHL3)
   3 Hydroxyoctanoyl acyl carrier protein => Trans Oct 2 enoyl acp + H2O  (cytosol)
   Genes: lp_1670

94. Octanoyl acyl carrier proteinmalonyl CoA C acyltransferase (OCMAT3)
   NADH + Trans Oct 2 enoyl acp + H+ => NAD+ + Octanoyl acyl carrier protein  (cytosol)
   Genes: lp_1681

95. Octanoyl acyl carrier proteinmalonyl acyl carrier protein C acyltransferase decarboxylating (MCMAT4)
   Malonyl acyl carrier protein + H+ + Octanoyl acyl carrier protein => CO2 + 3 Oxodecanoyl acyl carrier protein + Acyl carrier Protein  (cytosol)
   Genes: lp_1675

96. 3R 3 Hydroxydecanoyl acyl carrier proteinNADP oxidoreductase (HDER4)
   NADPH + 3 Oxodecanoyl acyl carrier protein + H+ => NADP+ + 3R 3 Hydroxydecanoyl acyl carrier protein  (cytosol)
   Genes: lp_1674

97. 3R 3 Hydroxybutanoyl acyl carrier protein hydro lyase (HDEHL4)
   3R 3 Hydroxydecanoyl acyl carrier protein => Trans Dec 2 enoyl acyl carrier protein + H2O  (cytosol)
   Genes: lp_1670

98. Decanoyl acyl carrier proteinmalonyl CoA C acyltransferase (DEMAT4)
   NADH + H+ + Trans Dec 2 enoyl acyl carrier protein => NAD+ + Decanoyl acyl carrier protein  (cytosol)
   Genes: lp_1681

99. Decanoyl acyl carrier proteinmalonyl acyl carrier protein C acyltransferase (MCMAT5)
   H+ + Decanoyl acyl carrier protein + Malonyl acyl carrier protein => 3 Oxododecanoyl acyl carrier protein + CO2 + Acyl carrier Protein  (cytosol)
   Genes: lp_1675

100. 3R 3 Hydroxydodecanoyl acyl carrier proteinNADP oxidoreductase (HDDR5)
   3 Oxododecanoyl acyl carrier protein + H+ + NADPH => NADP+ + 3 Hydroxydodecanoyl acyl carrier protein  (cytosol)
   Genes: lp_1674

101. 3R 3 Hydroxybutanoyl acyl carrier protein hydro lyase (HDDHL5)
   3 Hydroxydodecanoyl acyl carrier protein => H2O + Trans Dodec 2 enoyl acyl carrier protein  (cytosol)
   Genes: lp_1670

102. Dodecanoyl acyl carrier protein malonyl CoA C acyltransferase (DDMAT5)
   H+ + Trans Dodec 2 enoyl acyl carrier protein + NADH => Dodecanoyl acyl carrier protein + NAD+  (cytosol)
   Genes: lp_1681

103. Dodecanoyl acyl carrier proteinmalonyl acyl carrier protein C acyltransferase (MCMAT6)
   Dodecanoyl acyl carrier protein + Malonyl acyl carrier protein + H+ => CO2 + Acyl carrier Protein + 3 Oxotetradecanoyl acyl carrier protein  (cytosol)
   Genes: lp_1675

104. 3R 3 Hydroxytetradecanoyl acyl carrier proteinNADP oxidoreductase (HTDR6)
   H+ + NADPH + 3 Oxotetradecanoyl acyl carrier protein => NADP+ + 3R 3 Hydroxytetradecanoyl acyl carrier protein  (cytosol)
   Genes: lp_1674

105. 3R 3 Hydroxypalmitoyl acyl carrier protein hydro lyase (HTDHL6)
   3R 3 Hydroxytetradecanoyl acyl carrier protein => H2O + Trans Tetradec 2 enoyl acyl carrier protein  (cytosol)
   Genes: lp_1670

106. Tetradecanoyl acyl carrier proteinmalonyl CoA C acyltransferase (TDMAT6)
   NADH + H+ + Trans Tetradec 2 enoyl acyl carrier protein => NAD+ + Tetradecanoyl acyl carrier protein  (cytosol)
   Genes: lp_1681

107. 1 Acyl glycerol 3 phosphate acyltransferase lactis specific specific (AGAT_LLA)
   0.01 1 Acyl sn glycerol 3 phosphate lactis specific + 0.03 Cis Hexadec 2 enoyl acyl carrier protein + 0.295 Hexadecanoyl acyl carrier protein + 0.09 Tetradecanoyl acyl carrier protein + 0.005 Cis Tetradec 2 enoyl acyl carrier protein + 0.01 Octadecanoyl acyl carrier protein + 0.44 Cis Octadec 2 enoyl acyl carrier protein + 0.13 Cyclopropanoyl octadecanoyl acyl carrier protein => Acyl carrier Protein + 0.01 Phosphatidic acid Lactis specific  (cytosol)
   Genes: lp_2060